One subsystem of Gut microbiome atlas model msp_0700, a genome-scale metabolic model of Megasphaera sp. ASD88 & An286 & AJH120 (metagenomic species pangenome msp_0700): 18 reactions.
The model file names no subsystems; reactions are grouped by the subsystem or pathway that their identifiers have in BiGG, VMH, KEGG or MetaCyc, so a group may be only a fragment of its pathway.

- H2O + 2-Oxoglutaramate → NH3 + 2-Oxoglutarate in the cytosol. 2-Oxoglutaramate amidohydrolase (EC 3.5.1.3), no gene assigned.
- NADPH + 2-Oxoglutarate + L-Glutamine + H+ → NADP + 2 L-Glutamate in the cytosol. L-Glutamate:NADP+ oxidoreductase (transaminating) (EC 1.4.1.13), no gene assigned.
- ATP + NH3 + L-Glutamate → ADP + Phosphate + L-Glutamine + H+ in the cytosol. L-Glutamate:ammonia ligase (ADP-forming) (EC 6.3.1.2), no gene assigned.
- H2O + L-Glutamine → NH3 + L-Glutamate in the cytosol. L-Glutamine amidohydrolase (EC 3.5.1.2, 3.5.1.38, 6.3.5.5), no gene assigned.
- 2-Oxoglutarate + L-Aspartate ⇌ L-Glutamate + Oxaloacetate in the cytosol. L-Aspartate:2-oxoglutarate aminotransferase (EC 2.6.1.1), no gene assigned.
- 2-Oxoglutarate + GABA ⇌ L-Glutamate + 4-Oxobutanoate in the cytosol. 4-Aminobutanoate:2-oxoglutarate aminotransferase (EC 2.6.1.19), no gene assigned.
- H2O + ATP + L-Aspartate + L-Glutamine → PPi + AMP + L-Glutamate + L-Asparagine in the cytosol. L-aspartate:L-glutamine amido-ligase (AMP-forming) (EC 6.3.5.4), no gene assigned.
- H2O + L-Asparagine → NH3 + L-Aspartate in the cytosol. L-Asparagine amidohydrolase (EC 3.5.1.1, 3.5.1.38), no gene assigned.
- H2O + O2 + L-Aspartate → NH3 + H2O2 + Oxaloacetate in the cytosol. L-Aspartic acid:oxygen oxidoreductase (deaminating) (EC 1.4.3.2, 1.4.3.16), no gene assigned.
- L-Aspartate + H+ → CO2 + L-Alanine in the cytosol. L-Aspartate 4-carboxy-lyase (EC 4.1.1.12), no gene assigned.
- ATP + NH3 + L-Aspartate → PPi + AMP + L-Asparagine in the cytosol. L-Aspartate:ammonia ligase (AMP-forming) (EC 6.3.1.1), no gene assigned.
- L-Aspartate → NH3 + Fumarate in the cytosol. L-Aspartate ammonia-lyase (EC 3.5.1.38, 4.3.1.1), no gene assigned.
- ATP + L-Aspartate + Citrulline ⇌ PPi + AMP + L-Argininosuccinate in the cytosol. L-Citrulline:L-aspartate ligase (AMP-forming) (EC 6.3.4.5), no gene assigned.
- L-Argininosuccinate → L-Arginine + Fumarate in the cytosol. N-(L-Argininosuccinate) arginie-lyase (EC 4.3.2.1), no gene assigned.
- L-Glutamine + D-fructose-6-phosphate → L-Glutamate + D-Glucosamine phosphate in the cytosol. L-Glutamine:D-fructose-6-phosphate aminotransferase (hexose (EC 2.6.1.16), no gene assigned.
- NADPH + NH3 + 2-Oxoglutarate + H+ → H2O + NADP + L-Glutamate in the cytosol. L-Glutamate:NADP+ oxidoreductase (deaminating) (EC 1.4.1.3, 1.4.1.4), no gene assigned.
- H2O + 2-Oxosuccinamate → NH3 + Oxaloacetate in the cytosol. 2-Oxosuccinamate amidohydrolase (EC 3.5.1.3), no gene assigned.
- NADH + NH3 + Pyruvate + H+ → H2O + NAD + L-Alanine in the cytosol. L-Alanine:NAD+ oxidoreductase (deaminating) (EC 1.4.1.1), no gene assigned.

Subsystem: Alanine, aspartate and glutamate metabolism